AGORA2 Helicobacter pylori Hp A 20: Thiamine metabolism
Organism: Helicobacter pylori Hp A 20
7 reactions and 13 genes.
Reactions are grouped by the subsystem they have in other AGORA2 strains.

reaction | equation | compartment | EC | gene rule | PMID
HETZK: hydroxyethylthiazole kinase | 4-Methyl-5-(2-hydroxyethyl)-thiazole + ATP -> 4-Methyl-5-(2-phosphoethyl)-thiazole + ADP + proton | cytoplasm | 2.7.1.50 | AYS74_RS05095 or WP_001878363.1 | -
TMPPP: thiamine-phosphate diphosphorylase | 2-Methyl-4-amino-5-hydroxymethylpyrimidine diphosphate + 4-Methyl-5-(2-phosphoethyl)-thiazole + proton -> Diphosphate + Thiamin monophosphate | cytoplasm | 2.5.1.3 | AYS74_RS05085 | -
TMPPP_1: Thiamine-phosphate diphosphorylase | 2-Methyl-4-amino-5-hydroxymethylpyrimidine diphosphate + 4-Methyl-5-[2-(phosphonooxy)ethyl]-1,3-thiazole-2-carboxylate + 2 proton <-> Carbon dioxide + Diphosphate + Thiamin monophosphate | cytoplasm | - | 992037.3.1064_5.peg | -
HMPK1: hydroxymethylpyrimidine kinase (ATP) | 4-Amino-5-hydroxymethyl-2-methylpyrimidine + ATP -> 4-Amino-2-methyl-5-phosphomethylpyrimidine + ADP + proton | cytoplasm | 2.7.1.49 | AYS74_RS05090 | -
PMPK: phosphomethylpyrimidine kinase | 4-Amino-2-methyl-5-phosphomethylpyrimidine + ATP -> 2-Methyl-4-amino-5-hydroxymethylpyrimidine diphosphate + ADP | cytoplasm | 2.7.4.7 | 992037.3.1065_18.peg | -
THZPSN: thiazole phosphate synthesis | ATP + L-cysteine + 1-deoxy-D-xylulose 5-phosphate + L-tyrosine -> 4-Hydroxy-benzyl alcohol + 4-Methyl-5-(2-phosphoethyl)-thiazole + L-alanine + AMP + Carbon dioxide + Water + proton + Diphosphate | cytoplasm | - | unknown genes and (AYS74_RS01600 or WP_001147559.1 or AYS74_RS03150) and AYS74_RS04935 and unknown genes | -
TMDPK: Thiamin Pyrophosphokinase (Ec 2.7.6.2) | ATP + Thiamin -> AMP + proton + Thiamine diphosphate | cytoplasm | 2.7.6.2 | AYS74_RS06895 or WP_001878529.1 or AYS74_RS06825 | -